Tryptophan metabolism in Paenibacillus polymyxa M1
Subsystem of Path2Models BMID000000142660, a genome-scale metabolic model of Paenibacillus polymyxa M1. It holds 5 reactions and 6 genes.
The model assigns no subsystems; reactions are grouped by the KEGG pathway of their KEGG reaction, so a group may be only a fragment of its pathway. Arrows are two-way because the pipeline did not curate directions.

reaction | equation | compartment | EC | gene rule | PMID
MNXR341_i: Acetyl-CoA:acetyl-CoA C-acetyltransferase | CoA + acetoacetyl-CoA(4-) <=> 2 acetyl-CoA(4-) | intracellular | 2.3.1.16, 2.3.1.9 | PPM_1146 | -
MNXR46091_i: R02670 | 2 H(+) + 2 hydrogen peroxide + 2 superoxide + Cinnavalininate <=> 2 3-hydroxyanthranilate + 4 dioxygen | intracellular | 1.11.1.21, 1.11.1.6 | PPM_2500 | -
MNXR55042_i: Indole-3-acetamide amidohydrolase | H2O + indole-3-acetamide <=> NH4(+) + indole-3-acetate | intracellular | 3.5.1.4 | PPM_1488 or PPM_2340 | -
MNXR103_i: 2-oxoadipate dehydrogenase complex | CoA + 2-oxoadipate(2-) + NAD(+) <=> NADH(2-) + CO(2) + glutaryl-CoA(5-) | intracellular | 1.2.1.52, 1.2.4.2, 1.8.1.4, 2.3.1.61 | PPM_1321 | -
MNXR2899_i: (S)-3-Hydroxybutanoyl-CoA:NAD+ oxidoreductase | H(+) + NADH(2-) + acetoacetyl-CoA(4-) <=> (S)-3-hydroxybutanoyl-CoA(4-) + NAD(+) | intracellular | 1.1.1.157, 1.1.1.211, 1.1.1.35 | PPM_2892 | -

Genes: PPM_1146, PPM_2500, PPM_1321, PPM_1488, PPM_2340, PPM_2892